One subsystem of EMBL GEMs Enterococcus hirae ATCC 9790, a genome-scale metabolic model of Enterococcus hirae ATCC 9790: 5 reactions and 5 genes.
The model file names no subsystems; reactions are grouped by the subsystem or pathway that their identifiers have in BiGG, VMH, KEGG or MetaCyc, so a group may be only a fragment of its pathway.

1. Acetaldehyde dehydrogenase (acetylating), EC 1.2.1.10
   Acetaldehyde + CoA + NAD+ <=> Acetyl-CoA + H+ + NADH  (cytosol)
   Genes: adhE

2. Phosphotransacetylase, EC 2.3.1.8
   Acetyl-CoA + Phosphate <=> Acetyl phosphate + CoA  (cytosol)
   Genes: pta

3. Acetate kinase, EC 2.7.2.15
   Acetate + ATP <=> Acetyl phosphate + ADP  (cytosol)
   Genes: I6I80_RS08290

4. Aldose reductase (acetol)
   Acetol + H+ + NADPH => (S)-Propane-1,2-diol + NADP+  (cytosol)

5. Pyruvate formate lyase, EC 2.3.1.54
   CoA + Pyruvate => Acetyl-CoA + Formate  (cytosol)
   Genes: pflB or (pflB and pflA)

Subsystem: Pyruvate metabolism